A KEGG organism pathway
Organism: Marinobacter sp. CP1 (Prokaryotes > Bacteria > other Gammaproteobacteria > Marinobacter)
The steps and any description are KEGG's general ones. This genome's genes are matched to them by orthology.

Reaction sequence 1:
(1) Pyruvate => (S)-2-Acetolactate. (S)-2-Acetolactate + CO2 <=> 2 Pyruvate (R00226, EC 2.2.1.6). Catalysed by acetolactate synthase I/II/III large subunit: ACP86_06180, ACP86_15830, ACP86_16055, ACP86_14060; acetolactate synthase I/III small subunit: ilvH (ACP86_14065); acetolactate synthase II small subunit: ACP86_16050.
(2) (S)-2-Acetolactate <=> 3-Hydroxy-3-methyl-2-oxobutanoic acid (R05071, EC 1.1.1.86). Catalysed by ketol-acid reductoisomerase: ACP86_14070.
(3) 3-Hydroxy-3-methyl-2-oxobutanoic acid <=> (R)-2,3-Dihydroxy-3-methylbutanoate. (R)-2,3-Dihydroxy-3-methylbutanoate + NADP+ <=> 3-Hydroxy-3-methyl-2-oxobutanoic acid + NADPH + H+ (R04440, EC 1.1.1.86). Catalysed by ketol-acid reductoisomerase: ACP86_14070.
Alternative to steps 2-3: (S)-2-Acetolactate => (R)-2,3-Dihydroxy-3-methylbutanoate. (R)-2,3-Dihydroxy-3-methylbutanoate + NADP+ <=> (S)-2-Acetolactate + NADPH + H+ (R04439, EC 1.1.1.86). Catalysed by ketol-acid reductoisomerase: ACP86_14070.
(4) (R)-2,3-Dihydroxy-3-methylbutanoate => 3-Methyl-2-oxobutanoic acid. (R)-2,3-Dihydroxy-3-methylbutanoate <=> 3-Methyl-2-oxobutanoic acid + H2O (R04441, EC 4.2.1.9). Catalysed by dihydroxy-acid dehydratase: ACP86_07350, ACP86_14385.
(5) 3-Methyl-2-oxobutanoic acid => L-Valine. L-Valine + 2-Oxoglutarate <=> 3-Methyl-2-oxobutanoic acid + L-Glutamate (R01214, EC 2.6.1.42). Catalysed by branched-chain amino acid aminotransferase: ACP86_13290.
(6) New starting compound: 2-Oxobutanoate => (S)-2-Aceto-2-hydroxybutanoate. Pyruvate + 2-Oxobutanoate <=> (S)-2-Aceto-2-hydroxybutanoate + CO2 (R08648, EC 2.2.1.6). Catalysed by acetolactate synthase I/II/III large subunit: ACP86_06180, ACP86_15830, ACP86_16055, ACP86_14060; acetolactate synthase I/III small subunit: ilvH; acetolactate synthase II small subunit: ACP86_16050.
(7) (S)-2-Aceto-2-hydroxybutanoate <=> (R)-3-Hydroxy-3-methyl-2-oxopentanoate (R05069, EC 1.1.1.86). Catalysed by ketol-acid reductoisomerase: ACP86_14070.
(8) (R)-3-Hydroxy-3-methyl-2-oxopentanoate <=> (R)-2,3-Dihydroxy-3-methylpentanoate. (R)-2,3-Dihydroxy-3-methylpentanoate + NADP+ <=> (R)-3-Hydroxy-3-methyl-2-oxopentanoate + NADPH + H+ (R05068, EC 1.1.1.86). Catalysed by ketol-acid reductoisomerase: ACP86_14070.
(9) (R)-2,3-Dihydroxy-3-methylpentanoate => (S)-3-Methyl-2-oxopentanoic acid. (R)-2,3-Dihydroxy-3-methylpentanoate <=> (S)-3-Methyl-2-oxopentanoic acid + H2O (R05070, EC 4.2.1.9). Catalysed by dihydroxy-acid dehydratase: ACP86_07350, ACP86_14385.
(10) (S)-3-Methyl-2-oxopentanoic acid => L-Isoleucine. L-Isoleucine + 2-Oxoglutarate <=> (S)-3-Methyl-2-oxopentanoic acid + L-Glutamate (R02199, EC 2.6.1.42). Catalysed by branched-chain amino acid aminotransferase: ACP86_13290.

Reaction sequence 2:
(1) 3-Methyl-2-oxobutanoic acid + Acetyl-CoA => alpha-Isopropylmalate. alpha-Isopropylmalate + CoA <=> Acetyl-CoA + 3-Methyl-2-oxobutanoic acid + H2O (R01213, EC 2.3.3.13). Catalysed by 2-isopropylmalate synthase: ACP86_00425, ACP86_14115.
(2) alpha-Isopropylmalate <=> (2R,3S)-3-Isopropylmalate. alpha-Isopropylmalate <=> 2-Isopropylmaleate + H2O (R03968, EC 4.2.1.33). Catalysed by 3-isopropylmalate/(R)-2-methylmalate dehydratase large subunit: ACP86_21555; 3-isopropylmalate/(R)-2-methylmalate dehydratase small subunit: ACP86_21550. Then: (2R,3S)-3-Isopropylmalate <=> 2-Isopropylmaleate + H2O (R04001, EC 4.2.1.33). Catalysed by 3-isopropylmalate/(R)-2-methylmalate dehydratase large subunit: ACP86_21555; 3-isopropylmalate/(R)-2-methylmalate dehydratase small subunit: ACP86_21550.
(3) (2R,3S)-3-Isopropylmalate => 4-Methyl-2-oxopentanoate. (2R,3S)-3-Isopropylmalate + NAD+ <=> (2S)-2-Isopropyl-3-oxosuccinate + NADH + H+ (R04426, EC 1.1.1.85). Catalysed by 3-isopropylmalate dehydrogenase: ACP86_21545. Then: 4-Methyl-2-oxopentanoate + CO2 <=> (2S)-2-Isopropyl-3-oxosuccinate (R01652). Non-enzymatic.

Reaction sequence 3 (genes listed for only part of it):
(1) Pyruvate => (R)-2-Methylmalate. Reaction R07399. No gene is listed for this step.
(2) (R)-2-Methylmalate => 2-Methylmaleate. (R)-2-Methylmalate <=> 2-Methylmaleate + H2O (R03896, EC 4.2.1.35). Catalysed by 3-isopropylmalate/(R)-2-methylmalate dehydratase large subunit: ACP86_21555; 3-isopropylmalate/(R)-2-methylmalate dehydratase small subunit: ACP86_21550.
(3) 2-Methylmaleate => D-erythro-3-Methylmalate. 2-Methylmaleate + H2O <=> D-erythro-3-Methylmalate (R03898, EC 4.2.1.35). Catalysed by 3-isopropylmalate/(R)-2-methylmalate dehydratase large subunit: ACP86_21555; 3-isopropylmalate/(R)-2-methylmalate dehydratase small subunit: ACP86_21550.
(4) D-erythro-3-Methylmalate => 2-Oxobutanoate. 2-Oxobutanoate + CO2 + NADH + H+ <=> D-erythro-3-Methylmalate + NAD+ (R00994, EC 1.1.1.85). Catalysed by 3-isopropylmalate dehydrogenase: ACP86_21545.

Further reactions:
L-Threonine => 2-Oxobutanoate. L-Threonine <=> 2-Oxobutanoate + Ammonia (R00996, EC 4.3.1.19). Catalysed by threonine dehydratase: ACP86_06605.
3-Methyl-2-oxobutanoic acid <=> L-Valine. L-Valine + Pyruvate <=> 3-Methyl-2-oxobutanoic acid + L-Alanine (R01215, EC 2.6.1.66). Catalysed by valine--pyruvate aminotransferase: avtA (ACP86_17490); alanine-synthesizing transaminase: ACP86_00620.
3-Methyl-2-oxobutanoic acid => L-Valine. L-Valine + H2O + NAD+ <=> 3-Methyl-2-oxobutanoic acid + Ammonia + NADH + H+ (R01434, EC 1.4.1.9). Catalysed by leucine dehydrogenase: ACP86_03375.
(S)-3-Methyl-2-oxopentanoic acid => L-Isoleucine. L-Isoleucine + NAD+ + H2O <=> (S)-3-Methyl-2-oxopentanoic acid + Ammonia + NADH + H+ (R02196, EC 1.4.1.9). Catalysed by leucine dehydrogenase: ACP86_03375.
L-Leucine <=> 4-Methyl-2-oxopentanoate. L-Leucine + H2O + NAD+ <=> 4-Methyl-2-oxopentanoate + Ammonia + NADH + H+ (R01088, EC 1.4.1.9). Catalysed by leucine dehydrogenase: ACP86_03375.
L-Leucine <=> 4-Methyl-2-oxopentanoate. L-Leucine + 2-Oxoglutarate <=> 4-Methyl-2-oxopentanoate + L-Glutamate (R01090, EC 2.6.1.42). Catalysed by branched-chain amino acid aminotransferase: ACP86_13290.

Compounds on the reference map, across all species:
Pyruvate; Acetyl-CoA; 2-Oxobutanoate; L-Leucine; 3-Methyl-2-oxobutanoic acid; L-Valine; L-Threonine; 4-Methyl-2-oxopentanoate; L-Isoleucine; (S)-3-Methyl-2-oxopentanoic acid; 2-Methylmaleate; alpha-Isopropylmalate; (R)-2-Methylmalate; 2-Isopropylmaleate; 3-Hydroxy-3-methyl-2-oxobutanoic acid; (2S)-2-Isopropyl-3-oxosuccinate; (R)-2,3-Dihydroxy-3-methylbutanoate; (2R,3S)-3-Isopropylmalate; (S)-2-Aceto-2-hydroxybutanoate; (R)-2,3-Dihydroxy-3-methylpentanoate; (S)-2-Acetolactate; D-erythro-3-Methylmalate; (R)-3-Hydroxy-3-methyl-2-oxopentanoate

The pathway described above: Valine, leucine and isoleucine biosynthesis - Marinobacter sp. CP1
KEGG pathway mari00290
Class: Metabolism > Amino acid metabolism

Modules complete in this genome:
Valine/isoleucine biosynthesis, pyruvate => valine / 2-oxobutanoate => isoleucine (M00019)
Isoleucine biosynthesis, threonine => 2-oxobutanoate => isoleucine (M00570)
Leucine biosynthesis, 2-oxoisovalerate => 2-oxoisocaproate (M00432)

Related pathways:
Glycine, serine and threonine metabolism; Valine, leucine and isoleucine degradation; Pyruvate metabolism
